A KEGG organism pathway
Organism: Mycolicibacterium sediminis (Prokaryotes > Bacteria > Actinomycetota > Mycolicibacterium) (part 1 of 3)
The steps and any description are KEGG's general ones. This genome's genes are matched to them by orthology.

## Reaction sequence 1
1) beta-D-Glucose 6-phosphate <=> D-Glucono-1,5-lactone 6-phosphate. beta-D-Glucose 6-phosphate + NADP+ <=> D-Glucono-1,5-lactone 6-phosphate + NADPH + H+ (R02736, EC 1.1.1.363, 1.1.1.49). Catalysed by glucose-6-phosphate 1-dehydrogenase: zwf_1 (MSEDJ_00310), zwf_2 (MSEDJ_18040), zwf_3 (MSEDJ_38040). Alternatively: beta-D-Glucose 6-phosphate + NAD+ <=> D-Glucono-1,5-lactone 6-phosphate + NADH + H+ (R10907, EC 1.1.1.363). Catalysed by glucose-6-phosphate 1-dehydrogenase: zwf_1, zwf_2, zwf_3.
2) D-Glucono-1,5-lactone 6-phosphate <=> 6-Phospho-D-gluconate. D-Glucono-1,5-lactone 6-phosphate + H2O <=> 6-Phospho-D-gluconate (R02035, EC 3.1.1.31). Catalysed by 6-phosphogluconolactonase: pgl (MSEDJ_38020).
3) 6-Phospho-D-gluconate <=> D-Ribulose 5-phosphate. 6-Phospho-D-gluconate + NADP+ <=> D-Ribulose 5-phosphate + CO2 + NADPH + H+ (R01528, EC 1.1.1.44). Catalysed by 6-phosphogluconate dehydrogenase: MSEDJ_12980, gnd (MSEDJ_41910). Alternatively: 6-Phospho-D-gluconate + NAD+ <=> D-Ribulose 5-phosphate + CO2 + NADH + H+ (R10221, EC 1.1.1.343). Catalysed by 6-phosphogluconate dehydrogenase: MSEDJ_12980, gnd.
4) D-Ribulose 5-phosphate <=> D-Xylulose 5-phosphate (R01529, EC 5.1.3.1). Catalysed by ribulose-phosphate 3-epimerase: rpe (MSEDJ_37700), MSEDJ_42160.
5) From the product of step 3: D-Ribulose 5-phosphate <=> D-Ribose 5-phosphate. D-Ribose 5-phosphate <=> D-Ribulose 5-phosphate (R01056, EC 5.3.1.6). Catalysed by ribose 5-phosphate isomerase B: derI2 (MSEDJ_10900), derI1 (MSEDJ_44910), MSEDJ_49470.
6) D-Ribose 5-phosphate + D-Xylulose 5-phosphate <=> Sedoheptulose 7-phosphate + D-Glyceraldehyde 3-phosphate. Sedoheptulose 7-phosphate + D-Glyceraldehyde 3-phosphate <=> D-Ribose 5-phosphate + D-Xylulose 5-phosphate (R01641, EC 2.2.1.1). Catalysed by transketolase: MSEDJ_30680, MSEDJ_30690, tkt (MSEDJ_38060).
7) Sedoheptulose 7-phosphate + D-Glyceraldehyde 3-phosphate <=> D-Erythrose 4-phosphate + D-Fructose 6-phosphate (R08575, EC 2.2.1.2). Catalysed by transaldolase: tal (MSEDJ_38050).
8) D-Erythrose 4-phosphate + D-Xylulose 5-phosphate <=> D-Fructose 6-phosphate + D-Glyceraldehyde 3-phosphate. D-Fructose 6-phosphate + D-Glyceraldehyde 3-phosphate <=> D-Erythrose 4-phosphate + D-Xylulose 5-phosphate (R01067, EC 2.2.1.1). Catalysed by transketolase: MSEDJ_30680, MSEDJ_30690, tkt.
9) D-Fructose 6-phosphate <=> alpha-D-Glucose 6-phosphate. alpha-D-Glucose 6-phosphate <=> D-Fructose 6-phosphate (R13199, EC 5.3.1.9). Catalysed by glucose-6-phosphate isomerase: pgi (MSEDJ_58500).
10) alpha-D-Glucose 6-phosphate <=> beta-D-Glucose 6-phosphate (R02739, EC 5.3.1.9). Catalysed by glucose-6-phosphate isomerase: pgi.

## Reaction sequence 2 (genes listed for only part of it)
1) trans-Cinnamate <=> cis-3-(3-Carboxyethenyl)-3,5-cyclohexadiene-1,2-diol. trans-Cinnamate + Oxygen + NADH + H+ <=> cis-3-(3-Carboxyethenyl)-3,5-cyclohexadiene-1,2-diol + NAD+ (R06783, EC 1.14.12.19). Catalysed by 3-phenylpropionate/trans-cinnamate dioxygenase ferredoxin reductase component: MSEDJ_03990; 3-phenylpropionate/trans-cinnamate dioxygenase ferredoxin component: MSEDJ_08670.
2) cis-3-(3-Carboxyethenyl)-3,5-cyclohexadiene-1,2-diol <=> trans-2,3-Dihydroxycinnamate. Reaction R06785. No gene is listed for this step.
3) From the substrate of step 1: trans-Cinnamate => trans-3-Hydroxycinnamate. Reaction R06781. No gene is listed for this step.
4) trans-3-Hydroxycinnamate <=> trans-2,3-Dihydroxycinnamate. trans-3-Hydroxycinnamate + Oxygen + NADH + H+ <=> trans-2,3-Dihydroxycinnamate + H2O + NAD+ (R06787, EC 1.14.13.127). Catalysed by 3-(3-hydroxy-phenyl)propionate hydroxylase: mhpA_1 (MSEDJ_51180), mhpA_2 (MSEDJ_57910).
5) trans-2,3-Dihydroxycinnamate <=> 2-Hydroxy-6-ketononatrienedioate. trans-2,3-Dihydroxycinnamate + Oxygen <=> 2-Hydroxy-6-ketononatrienedioate (R06788, EC 1.13.11.16). Catalysed by 2,3-dihydroxyphenylpropionate 1,2-dioxygenase: mhpB (MSEDJ_51170).
6) 2-Hydroxy-6-ketononatrienedioate <=> 2-Hydroxy-2,4-pentadienoate. 2-Hydroxy-6-ketononatrienedioate + H2O <=> 2-Hydroxy-2,4-pentadienoate + Fumarate (R06789, EC 3.7.1.14). Catalysed by 2-hydroxy-6-oxonona-2,4-dienedioate hydrolase: MSEDJ_50450, MSEDJ_51190.
7) 2-Hydroxy-2,4-pentadienoate <=> 4-Hydroxy-2-oxopentanoate. 2-Hydroxy-2,4-pentadienoate + H2O <=> 4-Hydroxy-2-oxopentanoate (R02601, EC 4.2.1.80). Catalysed by 2-keto-4-pentenoate hydratase: MSEDJ_01990.
8) 4-Hydroxy-2-oxopentanoate <=> Acetaldehyde. Acetaldehyde + Pyruvate <=> 4-Hydroxy-2-oxopentanoate (R00750, EC 4.1.3.39). Catalysed by 4-hydroxy 2-oxovalerate aldolase: bphI-2 (MSEDJ_01970).
9) Acetaldehyde <=> Acetyl-CoA. Acetaldehyde + CoA + NAD+ <=> Acetyl-CoA + NADH + H+ (R00228, EC 1.2.1.10). Catalysed by acetaldehyde dehydrogenase: mhpF (MSEDJ_01980).

## Reaction sequence 3
1) Sulfate <=> Adenylyl sulfate. ATP + Sulfate <=> Diphosphate + Adenylyl sulfate (R00529, EC 2.7.7.4). Catalysed by bifunctional enzyme CysN/CysC: MSEDJ_17340, cysNC (MSEDJ_52410); sulfate adenylyltransferase subunit 2: MSEDJ_17350, cysD (MSEDJ_52420).
2) Adenylyl sulfate <=> 3'-Phosphoadenylyl sulfate. ATP + Adenylyl sulfate <=> ADP + 3'-Phosphoadenylyl sulfate (R00509, EC 2.7.1.25). Catalysed by bifunctional enzyme CysN/CysC: MSEDJ_17340, cysNC.
3) 3'-Phosphoadenylyl sulfate <=> Sulfite. Thioredoxin + 3'-Phosphoadenylyl sulfate <=> Thioredoxin disulfide + Sulfite + Adenosine 3',5'-bisphosphate (R02021, EC 1.8.4.8). Catalysed by phosphoadenosine phosphosulfate reductase: cysH (MSEDJ_48280).
4) Sulfite <=> Hydrogen sulfide. Hydrogen sulfide + 3 NADP+ + 3 H2O <=> Sulfite + 3 NADPH + 3 H+ (R00858, EC 1.8.1.2). Catalysed by sulfite reductase (NADPH) flavoprotein alpha-component: MSEDJ_33870, MSEDJ_46060. Alternatively: Hydrogen sulfide + 6 Oxidized ferredoxin + 3 H2O <=> Sulfite + 6 Reduced ferredoxin + 6 H+ (R00859, EC 1.8.7.1). Catalysed by sulfite reductase (ferredoxin): MSEDJ_48270.

## Reaction sequence 4
1) Acetyl-CoA <=> Acetyl phosphate. Acetyl-CoA + Orthophosphate <=> CoA + Acetyl phosphate (R00230, EC 2.3.1.8). Catalysed by phosphate acetyltransferase: pta (MSEDJ_18790).
2) Acetyl phosphate <=> Acetate. ATP + Acetate <=> ADP + Acetyl phosphate (R00315, EC 2.7.2.1). Catalysed by acetate kinase: ackA (MSEDJ_18800).

## Reaction sequence 5
1) Phosphoenolpyruvate + CO2 <=> Oxaloacetate. Orthophosphate + Oxaloacetate <=> H2O + Phosphoenolpyruvate + CO2 (R00345, EC 4.1.1.31). Catalysed by phosphoenolpyruvate carboxylase: ppc (MSEDJ_37940).
2) Oxaloacetate <=> (S)-Malate. (S)-Malate + NAD+ <=> Oxaloacetate + NADH + H+ (R00342, EC 1.1.1.37). Catalysed by malate dehydrogenase: mdh (MSEDJ_27000).

## Reaction sequence 6 (genes listed for only part of it)
1) Acetyl-CoA <=> Pyruvate. 2 Reduced ferredoxin + Acetyl-CoA + CO2 + 2 H+ <=> 2 Oxidized ferredoxin + Pyruvate + CoA (R01196, EC 1.2.7.11). Catalysed by 2-oxoglutarate/2-oxoacid ferredoxin oxidoreductase subunit alpha: MSEDJ_49000; 2-oxoglutarate/2-oxoacid ferredoxin oxidoreductase subunit beta: orB (MSEDJ_48990).
2) Pyruvate <=> Phosphoenolpyruvate. ATP + Pyruvate + Orthophosphate <=> AMP + Phosphoenolpyruvate + Diphosphate (R00206, EC 2.7.9.1). Catalysed by pyruvate, orthophosphate dikinase: ppdK (MSEDJ_14060).
3) Phosphoenolpyruvate <=> Oxaloacetate. Reaction R00345 (ppc), as in step 1 of reaction sequence 5.
  Alternative to steps 2-3: Pyruvate <=> Oxaloacetate. ATP + Pyruvate + HCO3- <=> ADP + Orthophosphate + Oxaloacetate (R00344, EC 6.4.1.1). Catalysed by pyruvate carboxylase: pyc (MSEDJ_33700).
4) Oxaloacetate <=> (S)-Malate. Reaction R00342 (mdh), as in step 2 of reaction sequence 5.
5) (S)-Malate <=> Fumarate. (S)-Malate <=> Fumarate + H2O (R01082, EC 4.2.1.2). Catalysed by fumarate hydratase, class II: fumC_1 (MSEDJ_09970), fumC_2 (MSEDJ_55070).
6) Fumarate <=> Succinate. Quinone + Succinate <=> Hydroquinone + Fumarate (R02164, EC 1.3.5.1). Catalysed by succinate dehydrogenase flavoprotein subunit: sdhA_1 (MSEDJ_16430), sdhA_2 (MSEDJ_26130); succinate dehydrogenase iron-sulfur subunit: MSEDJ_16420, sdhB (MSEDJ_26120); succinate dehydrogenase cytochrome b subunit: sdhC (MSEDJ_26150); succinate dehydrogenase membrane anchor subunit: MSEDJ_26140.
7) Succinate <=> Succinyl-CoA. ATP + Succinate + CoA <=> ADP + Orthophosphate + Succinyl-CoA (R00405, EC 6.2.1.5). Catalysed by succinyl-CoA synthetase alpha subunit: sucD (MSEDJ_58420); succinyl-CoA synthetase beta subunit: sucC (MSEDJ_58430).
8) Succinyl-CoA <=> 2-Oxoglutarate. 2 Reduced ferredoxin + Succinyl-CoA + CO2 + 2 H+ <=> 2 Oxidized ferredoxin + 2-Oxoglutarate + CoA (R01197, EC 1.2.7.11, 1.2.7.3). Catalysed by 2-oxoglutarate/2-oxoacid ferredoxin oxidoreductase subunit alpha: MSEDJ_49000; 2-oxoglutarate/2-oxoacid ferredoxin oxidoreductase subunit beta: orB.
9) 2-Oxoglutarate <=> Isocitrate. Isocitrate + NADP+ <=> 2-Oxoglutarate + CO2 + NADPH + H+ (R00267, EC 1.1.1.42). Catalysed by isocitrate dehydrogenase: MSEDJ_25550.
10) Isocitrate <=> cis-Aconitate. Isocitrate <=> cis-Aconitate + H2O (R01900, EC 4.2.1.3). Catalysed by aconitate hydratase: acnA (MSEDJ_38300).
11) cis-Aconitate <=> Citrate. Citrate <=> cis-Aconitate + H2O (R01325, EC 4.2.1.3). Catalysed by aconitate hydratase: acnA.
12) Citrate <=> (3S)-Citryl-CoA. Reaction R01322. No gene is listed for this step.
13) (3S)-Citryl-CoA <=> Oxaloacetate + Acetyl-CoA. Reaction R00354. No gene is listed for this step.

## Reaction sequence 7 (genes listed for only part of it)
1) CO2 + D-Ribulose 1,5-bisphosphate <=> 3-Phospho-D-glycerate. Reaction R00024. No gene is listed for this step.
2) 3-Phospho-D-glycerate <=> 3-Phospho-D-glyceroyl phosphate. ATP + 3-Phospho-D-glycerate <=> ADP + 3-Phospho-D-glyceroyl phosphate (R01512, EC 2.7.2.3). Catalysed by phosphoglycerate kinase: pgk (MSEDJ_37890).
3) 3-Phospho-D-glyceroyl phosphate <=> D-Glyceraldehyde 3-phosphate. D-Glyceraldehyde 3-phosphate + Orthophosphate + NAD+ <=> 3-Phospho-D-glyceroyl phosphate + NADH + H+ (R01061, EC 1.2.1.12). Catalysed by glyceraldehyde 3-phosphate dehydrogenase (phosphorylating): MSEDJ_37880.
4) D-Glyceraldehyde 3-phosphate <=> Glycerone phosphate (R01015, EC 5.3.1.1). Catalysed by triosephosphate isomerase (TIM): tpiA (MSEDJ_37900).
5) D-Glyceraldehyde 3-phosphate + Glycerone phosphate <=> D-Fructose 1,6-bisphosphate. D-Fructose 1,6-bisphosphate <=> Glycerone phosphate + D-Glyceraldehyde 3-phosphate (R01068, EC 4.1.2.13). Catalysed by fructose-bisphosphate aldolase, class II: MSEDJ_06940, MSEDJ_10450, MSEDJ_10750, fbaA (MSEDJ_18420).
6) D-Fructose 1,6-bisphosphate <=> D-Fructose 6-phosphate. D-Fructose 1,6-bisphosphate + H2O <=> D-Fructose 6-phosphate + Orthophosphate (R00762, EC 3.1.3.11). Catalysed by fructose-1,6-bisphosphatase II: glpX (MSEDJ_55060).
7) D-Fructose 6-phosphate + D-Glyceraldehyde 3-phosphate <=> D-Erythrose 4-phosphate + D-Xylulose 5-phosphate. Reaction R01067 (MSEDJ_30680, MSEDJ_30690, tkt), as in step 8 of reaction sequence 1.
8) D-Erythrose 4-phosphate + Glycerone phosphate <=> Sedoheptulose 1,7-bisphosphate. Sedoheptulose 1,7-bisphosphate <=> Glycerone phosphate + D-Erythrose 4-phosphate (R01829, EC 4.1.2.13). Catalysed by fructose-bisphosphate aldolase, class II: MSEDJ_06940, MSEDJ_10450, MSEDJ_10750, fbaA.
9) From the product of step 7: D-Erythrose 4-phosphate + D-Fructose 6-phosphate <=> Sedoheptulose 7-phosphate + D-Glyceraldehyde 3-phosphate. Reaction R08575 (tal), as in step 7 of reaction sequence 1.
10) From the product of step 8: Sedoheptulose 1,7-bisphosphate <=> Sedoheptulose 7-phosphate. Reaction R01845. No gene is listed for this step.
11) Sedoheptulose 7-phosphate + D-Glyceraldehyde 3-phosphate <=> D-Ribose 5-phosphate + D-Xylulose 5-phosphate. Reaction R01641 (MSEDJ_30680, MSEDJ_30690, tkt), as in step 6 of reaction sequence 1.
12) D-Ribose 5-phosphate <=> D-Ribulose 5-phosphate. Reaction R01056 (derI2, derI1, MSEDJ_49470), as in step 5 of reaction sequence 1.
13) From the product of step 11: D-Xylulose 5-phosphate <=> D-Ribulose 5-phosphate. Reaction R01529 (rpe, MSEDJ_42160), as in step 4 of reaction sequence 1.
14) D-Ribulose 5-phosphate <=> D-Ribulose 1,5-bisphosphate. Reaction R01523. No gene is listed for this step.

## Reaction sequence 8
1) 5-Amino-6-(1-D-ribitylamino)uracil <=> 5-Amino-5-(4-hydroxybenzyl)-6-(D-ribitylimino)-5,6-dihydrouracil. 5-Amino-6-(1-D-ribitylamino)uracil + L-Tyrosine + S-Adenosyl-L-methionine <=> 5-Amino-5-(4-hydroxybenzyl)-6-(D-ribitylimino)-5,6-dihydrouracil + Iminoglycine + L-Methionine + 5'-Deoxyadenosine (R12161, EC 2.5.1.147). Catalysed by FO synthase: fbiC (MSEDJ_54070).
2) 5-Amino-5-(4-hydroxybenzyl)-6-(D-ribitylimino)-5,6-dihydrouracil <=> 7,8-Didemethyl-8-hydroxy-5-deazariboflavin. 5-Amino-5-(4-hydroxybenzyl)-6-(D-ribitylimino)-5,6-dihydrouracil + S-Adenosyl-L-methionine <=> 7,8-Didemethyl-8-hydroxy-5-deazariboflavin + Ammonia + L-Methionine + 5'-Deoxyadenosine (R12162, EC 4.3.1.32). Catalysed by FO synthase: fbiC.
3) New starting compound: (2S)-2-Phospholactate <=> (2S)-Lactyl-2-diphospho-5'-guanosine. (2S)-2-Phospholactate + GTP <=> (2S)-Lactyl-2-diphospho-5'-guanosine + Diphosphate (R09397, EC 2.7.7.68). Catalysed by 2-phospho-L-lactate/phosphoenolpyruvate guanylyltransferase: cofC (MSEDJ_33470).
4) (2S)-Lactyl-2-diphospho-5'-guanosine + 7,8-Didemethyl-8-hydroxy-5-deazariboflavin <=> Coenzyme F420-0. 7,8-Didemethyl-8-hydroxy-5-deazariboflavin + (2S)-Lactyl-2-diphospho-5'-guanosine <=> Coenzyme F420-0 + GMP (R09398, EC 2.7.8.28). Catalysed by LPPG:FO 2-phospho-L-lactate transferase: cofD (MSEDJ_27370).
5) Coenzyme F420-0 <=> Coenzyme F420-1. Coenzyme F420-0 + GTP + L-Glutamate <=> Coenzyme F420-1 + GDP + Orthophosphate (R09399, EC 6.3.2.31). Catalysed by dehydro coenzyme F420 reductase / coenzyme F420-0:L-glutamate ligase / coenzyme F420-1:gamma-L-glutamate ligase: fbiB (MSEDJ_27360).
6) Coenzyme F420-1 <=> Coenzyme F420. Coenzyme F420-1 + GTP + L-Glutamate <=> Coenzyme F420 + GDP + Orthophosphate (R09400, EC 6.3.2.34). Catalysed by dehydro coenzyme F420 reductase / coenzyme F420-0:L-glutamate ligase / coenzyme F420-1:gamma-L-glutamate ligase: fbiB.

## Reaction sequence 9 (genes listed for only part of it)
1) Oxaloacetate + Propanoyl-CoA <=> 2-Methylcitrate. Reaction R00931. No gene is listed for this step.
2) 2-Methylcitrate <=> 2-Methyl-trans-aconitate. Reaction R11263. No gene is listed for this step.
3) 2-Methyl-trans-aconitate <=> (Z)-But-2-ene-1,2,3-tricarboxylate. Reaction R11264. No gene is listed for this step.
4) (Z)-But-2-ene-1,2,3-tricarboxylate <=> (2S,3R)-3-Hydroxybutane-1,2,3-tricarboxylate. (2S,3R)-3-Hydroxybutane-1,2,3-tricarboxylate <=> (Z)-But-2-ene-1,2,3-tricarboxylate + H2O (R04425, EC 4.2.1.99). Catalysed by aconitate hydratase A / 2-methylisocitrate dehydratase: acnA.
5) (2S,3R)-3-Hydroxybutane-1,2,3-tricarboxylate <=> Succinate. (2S,3R)-3-Hydroxybutane-1,2,3-tricarboxylate <=> Pyruvate + Succinate (R00409, EC 4.1.3.30). Catalysed by isocitrate/methylisocitrate lyase: aceA_1 (MSEDJ_19890), aceA_2 (MSEDJ_43540).
6) Succinate <=> Fumarate. Reaction R02164 (sdhA_1, sdhA_2, MSEDJ_16420, sdhB, sdhC, MSEDJ_26140), as in step 6 of reaction sequence 6.
7) Fumarate <=> (S)-Malate. Reaction R01082 (fumC_1, fumC_2), as in step 5 of reaction sequence 6.
8) (S)-Malate <=> Oxaloacetate. Reaction R00342 (mdh), as in step 2 of reaction sequence 5. Alternatively: (S)-Malate + Quinone <=> Oxaloacetate + Hydroquinone (R00361, EC 1.1.5.4). Catalysed by malate dehydrogenase (quinone): mqo (MSEDJ_34740).

## Reaction sequence 10 (genes listed for only part of it)
1) L-Lysine <=> Cadaverine. Reaction R00462. No gene is listed for this step.
2) Cadaverine <=> 5-Aminopentanal. Reaction R12214. No gene is listed for this step.
3) 5-Aminopentanal <=> 5-Aminopentanoate. 5-Aminopentanal + NAD+ + H2O <=> 5-Aminopentanoate + NADH + H+ (R12215, EC 1.2.1.19). Catalysed by aminobutyraldehyde dehydrogenase: MSEDJ_15840.
4) 5-Aminopentanoate <=> 5-Oxopentanoate. 5-Aminopentanoate + 2-Oxoglutarate <=> 5-Oxopentanoate + L-Glutamate (R02274, EC 2.6.1.48). Catalysed by 4-aminobutyrate aminotransferase / (S)-3-amino-2-methylpropionate transaminase / 5-aminovalerate transaminase: gabT (MSEDJ_36760).
5) 5-Oxopentanoate <=> Glutarate. 5-Oxopentanoate + NAD+ + H2O <=> Glutarate + NADH + H+ (R02401, EC 1.2.1.20). Catalysed by succinate-semialdehyde dehydrogenase / glutarate-semialdehyde dehydrogenase: MSEDJ_15620, MSEDJ_15670, MSEDJ_15890, MSEDJ_26040, MSEDJ_43280, MSEDJ_58490, gabD2_2 (MSEDJ_58650).
6) Glutarate + 2-Oxoglutarate <=> (S)-2-Hydroxyglutarate + Succinate. Reaction R12216. No gene is listed for this step.
7) (S)-2-Hydroxyglutarate <=> 2-Oxoglutarate. (S)-2-Hydroxyglutarate + Quinone <=> 2-Oxoglutarate + Hydroquinone (R12217, EC 1.1.5.13). Catalysed by (S)-2-hydroxyglutarate dehydrogenase: MSEDJ_03130.

## Further reactions
  Acetyl-CoA <=> Malonyl-CoA. ATP + Acetyl-CoA + HCO3- <=> ADP + Orthophosphate + Malonyl-CoA (R00742, EC 6.4.1.2). Catalysed by acetyl-CoA carboxylase biotin carboxyl carrier protein: MSEDJ_27910; acetyl-CoA/propionyl-CoA/long-chain acyl-CoA carboxylase, biotin carboxylase, biotin carboxyl carrier protein: MSEDJ_27030; acetyl-CoA/propionyl-CoA carboxylase carboxyl transferase subunit: accD6 (MSEDJ_47260).
  3-Hydroxypropionyl-CoA <=> Propenoyl-CoA. 3-Hydroxypropionyl-CoA <=> Propenoyl-CoA + H2O (R03045, EC 4.2.1.17). Catalysed by enoyl-CoA hydratase: echA17 (MSEDJ_32650), MSEDJ_38260, MSEDJ_49750, MSEDJ_55370; 3-hydroxyacyl-CoA dehydrogenase / enoyl-CoA hydratase / 3-hydroxybutyryl-CoA epimerase: MSEDJ_00200.
  Propenoyl-CoA <=> Propanoyl-CoA. Propanoyl-CoA + NADP+ <=> Propenoyl-CoA + NADPH + H+ (R00919, EC 1.3.1.-). Catalysed by acrylyl-CoA reductase (NADPH): MSEDJ_29520.
  Propanoyl-CoA <=> (S)-Methylmalonyl-CoA. ATP + Propanoyl-CoA + HCO3- <=> ADP + Orthophosphate + (S)-Methylmalonyl-CoA (R01859, EC 6.4.1.3). Catalysed by acetyl-CoA/propionyl-CoA/long-chain acyl-CoA carboxylase, biotin carboxylase, biotin carboxyl carrier protein: MSEDJ_27030; acetyl-CoA/propionyl-CoA carboxylase carboxyl transferase subunit: accD6; propionyl-CoA/long-chain acyl-CoA carboxylase carboxyl transferase subunit: MSEDJ_27090; acyl-CoA carboxylase epsilon subunit: MSEDJ_27080.
  (S)-Methylmalonyl-CoA <=> (R)-Methylmalonyl-CoA. (R)-Methylmalonyl-CoA <=> (S)-Methylmalonyl-CoA (R02765, EC 5.1.99.1). Catalysed by methylmalonyl-CoA/ethylmalonyl-CoA epimerase: mce (MSEDJ_51840).
  (R)-Methylmalonyl-CoA <=> Succinyl-CoA (R00833, EC 5.4.99.2). Catalysed by methylmalonyl-CoA mutase: mutA (MSEDJ_38450), MSEDJ_38460; methylmalonyl-CoA mutase, N-terminal domain: MSEDJ_51360; methylmalonyl-CoA mutase, C-terminal domain: MSEDJ_51350.
  2-Methylfumaryl-CoA <=> 3-Methylfumaryl-CoA (R09283, EC 5.4.1.3). Catalysed by 2-methylfumaryl-CoA isomerase: MSEDJ_34070.
  Crotonoyl-CoA <=> (S)-3-Hydroxybutanoyl-CoA. (S)-3-Hydroxybutanoyl-CoA <=> Crotonoyl-CoA + H2O (R03026, EC 4.2.1.17). Catalysed by enoyl-CoA hydratase: echA17, MSEDJ_38260, MSEDJ_49750, MSEDJ_55370; 3-hydroxyacyl-CoA dehydrogenase / enoyl-CoA hydratase / 3-hydroxybutyryl-CoA epimerase: MSEDJ_00200.
  (S)-3-Hydroxybutanoyl-CoA <=> Acetoacetyl-CoA. (S)-3-Hydroxybutanoyl-CoA + NAD+ <=> Acetoacetyl-CoA + NADH + H+ (R01975, EC 1.1.1.35). Catalysed by 3-hydroxyacyl-CoA dehydrogenase / enoyl-CoA hydratase / 3-hydroxybutyryl-CoA epimerase: MSEDJ_00200.
  Acetoacetyl-CoA <=> Acetyl-CoA. 2 Acetyl-CoA <=> CoA + Acetoacetyl-CoA (R00238, EC 2.3.1.16, 2.3.1.9). Catalysed by acetyl-CoA C-acetyltransferase: MSEDJ_00210, MSEDJ_01800, MSEDJ_02120, fadA6 (MSEDJ_02310), MSEDJ_04250, MSEDJ_16260, MSEDJ_31900, MSEDJ_31930, MSEDJ_42110, MSEDJ_51830, MSEDJ_55330, MSEDJ_58400, MSEDJ_59320; acetyl-CoA acyltransferase: MSEDJ_02120, fadA6 (MSEDJ_02310), MSEDJ_37180, MSEDJ_50810, MSEDJ_54660, ltp1 (MSEDJ_55510).
  2-Hydroxymuconate <=> gamma-Oxalocrotonate (R03966, EC 5.3.2.6). Catalysed by 4-oxalocrotonate tautomerase: MSEDJ_28900.
  2-Hydroxy-5-methyl-cis,cis-muconate <=> 2-Oxo-5-methyl-cis-muconate (R05389, EC 5.3.2.6). Catalysed by 4-oxalocrotonate tautomerase: MSEDJ_28900.
  (2S)-Ethylmalonyl-CoA <=> (2R)-Ethylmalonyl-CoA (R09979, EC 5.1.99.1). Catalysed by methylmalonyl-CoA/ethylmalonyl-CoA epimerase: mce.
  Oxaloacetate + Acetyl-CoA <=> Citrate. Citrate + CoA <=> Acetyl-CoA + H2O + Oxaloacetate (R00351, EC 2.3.3.1). Catalysed by citrate synthase: gltA (MSEDJ_59790), MSEDJ_59840.
  Isocitrate <=> Oxalosuccinate. Isocitrate + NADP+ <=> Oxalosuccinate + NADPH + H+ (R01899, EC 1.1.1.42). Catalysed by isocitrate dehydrogenase: MSEDJ_25550.
  Oxalosuccinate <=> 2-Oxoglutarate. Oxalosuccinate <=> 2-Oxoglutarate + CO2 (R00268, EC 1.1.1.42). Catalysed by isocitrate dehydrogenase: MSEDJ_25550.
  2-Oxoglutarate <=> L-Glutamate. L-Glutamate + NADP+ + H2O <=> 2-Oxoglutarate + Ammonia + NADPH + H+ (R00248, EC 1.4.1.13). Catalysed by glutamate synthase (NADPH) large chain: MSEDJ_07060, MSEDJ_39150; glutamate synthase (NADPH) small chain: gltD (MSEDJ_07050), MSEDJ_39160.
  Glutaryl-CoA <=> Crotonoyl-CoA. Glutaryl-CoA + Electron-transferring flavoprotein <=> Crotonoyl-CoA + Reduced electron-transferring flavoprotein + CO2 (R02488, EC 1.3.8.6). Catalysed by glutaryl-CoA dehydrogenase: MSEDJ_35330.
  L-2-Aminoadipate 6-semialdehyde <=> L-2-Aminoadipate (R13037). Catalysed by L-aminoadipate-semialdehyde dehydrogenase: MSEDJ_26910.
  Glycine <=> L-Serine. 5,10-Methylenetetrahydrofolate + Glycine + H2O <=> Tetrahydrofolate + L-Serine (R00945, EC 2.1.2.1). Catalysed by glycine hydroxymethyltransferase: glyA (MSEDJ_55120).
  D-Glycerate <=> 2-Phospho-D-glycerate. D-Glycerate + ATP <=> 2-Phospho-D-glycerate + ADP (R08572, EC 2.7.1.165). Catalysed by glycerate 2-kinase: MSEDJ_46710.
  2-Phospho-D-glycerate <=> Phosphoenolpyruvate. 2-Phospho-D-glycerate <=> Phosphoenolpyruvate + H2O (R00658, EC 4.2.1.11). Catalysed by enolase 1/2/3: eno (MSEDJ_57130).
  4-Methylbenzyl alcohol <=> p-Tolualdehyde. 4-Methylbenzyl alcohol + NAD+ <=> p-Tolualdehyde + NADH + H+ (R05282, EC 1.1.1.90). Catalysed by aryl-alcohol dehydrogenase: MSEDJ_29080.
  2-Methylbenzyl alcohol <=> 2-Methylbenzaldehyde. 2-Methylbenzyl alcohol + NAD+ <=> 2-Methylbenzaldehyde + NADH + H+ (R05348, EC 1.1.1.90). Catalysed by aryl-alcohol dehydrogenase: MSEDJ_29080.
  3-Methylbenzyl alcohol <=> 3-Methylbenzaldehyde. 3-Methylbenzyl alcohol + NAD+ <=> 3-Methylbenzaldehyde + NADH + H+ (R05347, EC 1.1.1.90). Catalysed by aryl-alcohol dehydrogenase: MSEDJ_29080.
  2-(1,2-Epoxy-1,2-dihydrophenyl)acetyl-CoA <=> 2-Oxepin-2(3H)-ylideneacetyl-CoA (R09837, EC 5.3.3.18). Catalysed by 2-(1,2-epoxy-1,2-dihydrophenyl)acetyl-CoA isomerase: MSEDJ_47000.
  3-Oxo-5,6-dehydrosuberyl-CoA <=> 5-Carboxy-2-pentenoyl-CoA. 3-Oxo-5,6-dehydrosuberyl-CoA + CoA <=> 5-Carboxy-2-pentenoyl-CoA + Acetyl-CoA (R09839, EC 2.3.1.223). Catalysed by 2-(1,2-epoxy-1,2-dihydrophenyl)acetyl-CoA isomerase: MSEDJ_47000.
  5-Carboxy-2-pentenoyl-CoA <=> (3S)-3-Hydroxyadipyl-CoA. 5-Carboxy-2-pentenoyl-CoA + H2O <=> (3S)-3-Hydroxyadipyl-CoA (R06942, EC 4.2.1.17). Catalysed by enoyl-CoA hydratase: echA17, MSEDJ_38260, MSEDJ_49750, MSEDJ_55370; 3-hydroxyacyl-CoA dehydrogenase / enoyl-CoA hydratase / 3-hydroxybutyryl-CoA epimerase: MSEDJ_00200.
  (3S)-3-Hydroxyadipyl-CoA <=> 3-Oxoadipyl-CoA. (3S)-3-Hydroxyadipyl-CoA + NAD+ <=> 3-Oxoadipyl-CoA + NADH + H+ (R06941, EC 1.1.1.157, 1.1.1.35). Catalysed by 3-hydroxybutyryl-CoA dehydrogenase: MSEDJ_10940, fadB2 (MSEDJ_19900); 3-hydroxyacyl-CoA dehydrogenase / enoyl-CoA hydratase / 3-hydroxybutyryl-CoA epimerase: MSEDJ_00200.
  3-Oxoadipyl-CoA <=> Succinyl-CoA. Succinyl-CoA + Acetyl-CoA <=> CoA + 3-Oxoadipyl-CoA (R00829, EC 2.3.1.16). Catalysed by acetyl-CoA acyltransferase: MSEDJ_02120, fadA6, MSEDJ_37180, MSEDJ_50810, MSEDJ_54660, ltp1.
  5,10-Methylenetetrahydromethanopterin <=> 5-Methyl-5,6,7,8-tetrahydromethanopterin. 5,10-Methylenetetrahydromethanopterin + Reduced coenzyme F420 <=> 5-Methyl-5,6,7,8-tetrahydromethanopterin + Coenzyme F420 (R04464, EC 1.5.98.2). Catalysed by 5,10-methylenetetrahydromethanopterin reductase: MSEDJ_16290.
  Acetate <=> Acetyl-CoA. ATP + Acetate + CoA <=> AMP + Diphosphate + Acetyl-CoA (R00235, EC 6.2.1.1). Catalysed by acetyl-CoA synthetase: MSEDJ_03620, MSEDJ_59560.
  10-Formyltetrahydrofolate <=> 5,10-Methenyltetrahydrofolate. 5,10-Methenyltetrahydrofolate + H2O <=> 10-Formyltetrahydrofolate + H+ (R01655, EC 3.5.4.9). Catalysed by methylenetetrahydrofolate dehydrogenase (NADP+) / methenyltetrahydrofolate cyclohydrolase: folD (MSEDJ_25480).
  5,10-Methenyltetrahydrofolate <=> 5,10-Methylenetetrahydrofolate. 5,10-Methylenetetrahydrofolate + NADP+ <=> 5,10-Methenyltetrahydrofolate + NADPH (R01220, EC 1.5.1.5). Catalysed by methylenetetrahydrofolate dehydrogenase (NADP+) / methenyltetrahydrofolate cyclohydrolase: folD.
  Maleic acid <=> Fumarate (R01087, EC 5.2.1.1). Catalysed by maleate isomerase: MSEDJ_13320.
  (2R)-3-Sulfolactate <=> 3-Sulfopyruvate. (2R)-3-Sulfolactate + NAD+ <=> 3-Sulfopyruvate + NADH + H+ (R07136, EC 1.1.1.37). Catalysed by malate dehydrogenase: mdh.
  D-Galactonate <=> 2-Dehydro-3-deoxy-D-galactonate. D-Galactonate <=> 2-Dehydro-3-deoxy-D-galactonate + H2O (R03033, EC 4.2.1.6). Catalysed by galactonate dehydratase: MSEDJ_16720.
  L-Aspartate <=> 4-Phospho-L-aspartate. ATP + L-Aspartate <=> ADP + 4-Phospho-L-aspartate (R00480, EC 2.7.2.4). Catalysed by aspartate kinase: ask (MSEDJ_04870).
  4-Phospho-L-aspartate <=> L-Aspartate 4-semialdehyde. L-Aspartate 4-semialdehyde + Orthophosphate + NADP+ <=> 4-Phospho-L-aspartate + NADPH + H+ (R02291, EC 1.2.1.11). Catalysed by aspartate-semialdehyde dehydrogenase: asd (MSEDJ_04860).
  2-Hydroxycyclohexane-1-carbonyl-CoA <=> 2-Oxocyclohexane-1-carbonyl-CoA. 2-Hydroxycyclohexane-1-carbonyl-CoA + NAD+ <=> 2-Oxocyclohexane-1-carbonyl-CoA + NADH + H+ (R05582, EC 1.1.1.-). Catalysed by 2-hydroxycyclohexanecarboxyl-CoA dehydrogenase: MSEDJ_09680, MSEDJ_50360, fabG_7 (MSEDJ_50620).
  L-Ribulose 5-phosphate <=> D-Xylulose 5-phosphate (R05850, EC 5.1.3.4). Catalysed by L-ribulose-5-phosphate 4-epimerase: MSEDJ_09780.

The pathway described above: Microbial metabolism in diverse environments - Mycolicibacterium sediminis
KEGG pathway msei01120
Class: Pathway map
